Histidine metabolism in Streptococcus agalactiae GB00561
Subsystem of AGORA2 Streptococcus agalactiae GB00561, a genome-scale metabolic model of Streptococcus agalactiae GB00561, version 2.01. It holds 13 reactions and 7 genes.

1. ATP phosphoribosyltransferase (ATPPRT), EC 2.4.2.17
   ATP + 5-Phospho-alpha-D-ribose 1-diphosphate -> Diphosphate + 1-(5-Phosphoribosyl)-ATP  (cytosol)

2. phosphoribosyl-ATP pyrophosphatase (PRATPP), EC 3.6.1.31
   Water + 1-(5-Phosphoribosyl)-ATP -> proton + Diphosphate + 1-(5-Phosphoribosyl)-AMP  (cytosol)

3. phosphoribosyl-AMP cyclohydrolase (PRAMPC), EC 3.5.4.19
   Water + 1-(5-Phosphoribosyl)-AMP -> 1-(5-Phosphoribosyl)-5-[(5-phosphoribosylamino)methylideneamino]imidazole-4-carboxamide  (cytosol)

4. 1-(5-phosphoribosyl)-5-[(5-phosphoribosylamino)methylideneamino)imidazole-4-carboxamide isomerase (PRMICI), EC 5.3.1.16
   1-(5-Phosphoribosyl)-5-[(5-phosphoribosylamino)methylideneamino]imidazole-4-carboxamide <-> 5-[(5-phospho-1-deoxyribulos-1-ylamino)methylideneamino]-1-(5-phosphoribosyl)imidazole-4-carboxamide  (cytosol)

5. Imidazole-glycerol-3-phosphate synthase (IG3PS), EC 2.4.2.-
   L-glutamine + 5-[(5-phospho-1-deoxyribulos-1-ylamino)methylideneamino]-1-(5-phosphoribosyl)imidazole-4-carboxamide -> 5-Amino-1-(5-Phospho-D-ribosyl)imidazole-4-carboxamide + D-erythro-1-(Imidazol-4-yl)glycerol 3-phosphate + L-glutamate + proton  (cytosol)

6. imidazoleglycerol-phosphate dehydratase (IGPDH), EC 4.2.1.19
   D-erythro-1-(Imidazol-4-yl)glycerol 3-phosphate -> Water + 3-(Imidazol-4-yl)-2-oxopropyl phosphate  (cytosol)

7. Histidinol-phosphate aminotransferase (EC 2.6.1.9) (HSTPTr)
   2-Oxoglutarate + L-Histidinol phosphate <-> L-glutamate + 3-(Imidazol-4-yl)-2-oxopropyl phosphate  (cytosol)

8. formimidoylglutamase (FGLU), EC 3.5.3.8
   N-Formimidoyl-L-glutamate + Water + proton -> Formamide + L-glutamate  (cytosol)
   Genes: SAG0330_RS113740

9. histidinol-phosphatase (HISTP), EC 3.1.3.15
   Water + L-Histidinol phosphate -> L-Histidinol + hydrogenphosphate  (cytosol)
   Genes: 1154921.3.899_11.peg or 1154921.3.900_11.peg

10. histidinol dehydrogenase (HISTD), EC 1.1.1.23
   Water + L-Histidinol + 2 Nicotinamide adenine dinucleotide -> 3 proton + L-histidine + 2 Nicotinamide adenine dinucleotide - reduced  (cytosol)

11. Histidine Decarboxylase (HISDC), EC 4.1.1.22, 4.1.1.28
   proton + L-histidine -> Carbon dioxide + Histamine  (cytosol)
   Genes: SAG0330_RS115045 or WP_000019267.1

12. Imidazole Acetaldeyde Dehydrogenase (IMACTD), EC 1.2.1.3
   Water + imidazole-4-acetaldehyde + Nicotinamide adenine dinucleotide -> 2 proton + imidazol-4-ylacetate + Nicotinamide adenine dinucleotide - reduced  (cytosol)
   Genes: WP_000323650.1

13. N-Formyl-L-aspartate amidohydrolase (NFASPAH)
   Water + N-Formyl-L-aspartate <-> L-aspartate + Formate  (cytosol)
   Genes: SAG0330_RS114415